One subsystem of iNovo (GLBRC/iNovo), a genome-scale metabolic model of an organism or community that the file does not name: 11 reactions and 14 genes.
The model file names no subsystems; reactions are grouped by the subsystem or pathway that their identifiers have in BiGG, VMH, KEGG or MetaCyc, so a group may be only a fragment of its pathway.

- S-Adenosyl-L-homocysteine + H2O => Adenosine + L-Homocysteine in the cytosol. S-Adenosyl-L-homocysteine hydrolase, encoded by Saro_2003.
- 5-Methyltetrahydrofolate + L-Homocysteine => Tetrahydrofolate + L-Methionine in the cytosol. unnamed1, encoded by Saro_3206 or Saro_3207 or Saro_2409.
- ATP + L-Methionine + H2O => Orthophosphate + Diphosphate + S-Adenosyl-L-methionine in the cytosol. ATP:L-methionine S-adenosyltransferase, encoded by Saro_0284.
- Serine + Acetyl-CoA <=> O-Acetyl-L-serine + CoA in the cytosol. acetyl-CoA:L-serine O-acetyltransferase, encoded by Saro_0902.
- O-Acetyl-L-serine + Hydrogen sulfide => L-Cysteine + acetate in the cytosol. O3-acetyl-L-serine:hydrogen-sulfide 2-amino-2-carboxyethyltransferase, encoded by Saro_1061 or Saro_1121 or Saro_2103.
- L-Cysteine + H2O <=> Hydrogen sulfide + Pyruvate + Ammonia in the cytosol. L-cysteine hydrogen-sulfide-lyase, encoded by Saro_2554.
- O-Succinyl-L-homoserine + Hydrogen sulfide => L-Homocysteine + Succinate in the cytosol. O4-succinyl-L-homoserine:hydrogen sulfide S-(3-amino-3-carboxypropyl)transferase, encoded by Saro_2665.
- L-Cysteine + 2-Oxoglutarate <=> Mercaptopyruvate + L-glutamate in the cytosol. L-Cysteine:2-oxoglutarate aminotransferase, encoded by Saro_0446.
- Mercaptopyruvate + Thioredoxin => Hydrogen sulfide + Pyruvate + Thioredoxin disulfide in the cytosol. 3-mercaptopyruvate:sulfide sulfurtransferase, encoded by Saro_2553.
- Succinyl-CoA + Homoserine => CoA + O-Succinyl-L-homoserine in the cytosol. Succinyl-CoA:L-homoserine O-succinyltransferase, encoded by Saro_0684.
- O-Succinyl-L-homoserine + H2O => alpha-ketobutyrate + Succinate + Ammonia in the cytosol. O-Succinyl-L-homoserine succinate-lyase, encoded by Saro_2665.

Genes: Saro_0284, Saro_2003, Saro_0902, Saro_2554, Saro_0446, Saro_1061, Saro_1121, Saro_2103, Saro_3206, Saro_3207, Saro_2409, Saro_2665, Saro_0684, Saro_2553

Subsystem: Cysteine and methionine metabolism